One subsystem of Roseibium_suaedae (AuReMe/HoloInteract), a genome-scale metabolic model of Roseibium suaedae: 3 reactions and 6 genes.

reaction | equation | compartment | EC | gene rule | PMID
citrate synthase | acetyl-CoA + H2O + oxaloacetate => citrate + coenzyme A + H+ | cytosol | - | (BUA94_RS21825) or (BUA94_RS16490) | -
class II fumarate hydratase | (S)-malate <=> fumarate + H2O | cytosol | - | (BUA94_RS06690) or (BUA94_RS12575) | -
NADP-dependent isocitrate dehydrogenase | D-threo-isocitrate + NADP+ <=> 2-oxoglutarate + CO2 + NADPH | cytosol | - | (BUA94_RS09395) or (BUA94_RS09365) | -

Genes: BUA94_RS21825, BUA94_RS16490, BUA94_RS06690, BUA94_RS12575, BUA94_RS09395, BUA94_RS09365

Subsystem: partial TCA cycle (obligate autotrophs)